# Valine, leucine and isoleucine biosynthesis - Salmonella enterica subsp. enterica serovar Typhimurium 798
KEGG pathway sef00290
Organism: Salmonella enterica subsp. enterica serovar Typhimurium 798 (Prokaryotes > Bacteria > Enterobacteria > Salmonella)
The steps and any description are KEGG's general ones. This genome's genes are matched to them by orthology.
Class: Metabolism > Amino acid metabolism

[Valine/isoleucine biosynthesis, pyruvate => valine / 2-oxobutanoate => isoleucine (module M00019, complete in this genome)]
1) Pyruvate => (S)-2-Acetolactate. (S)-2-Acetolactate + CO2 <=> 2 Pyruvate (R00226, EC 2.2.1.6). Catalysed by acetolactate synthase I/II/III large subunit: ilvI (UMN798_0128), ilvB (UMN798_4126), ilvG (UMN798_4238); acetolactate synthase I/III small subunit: ilvH (UMN798_0129), ilvN (UMN798_4125); acetolactate synthase II small subunit: ilvM (UMN798_4239).
2) (S)-2-Acetolactate <=> 3-Hydroxy-3-methyl-2-oxobutanoic acid (R05071, EC 1.1.1.86). Catalysed by ketol-acid reductoisomerase: ilvC (UMN798_4246).
3) 3-Hydroxy-3-methyl-2-oxobutanoic acid <=> (R)-2,3-Dihydroxy-3-methylbutanoate. (R)-2,3-Dihydroxy-3-methylbutanoate + NADP+ <=> 3-Hydroxy-3-methyl-2-oxobutanoic acid + NADPH + H+ (R04440, EC 1.1.1.86). Catalysed by ketol-acid reductoisomerase: ilvC.
- Alternative to steps 2-3: (S)-2-Acetolactate => (R)-2,3-Dihydroxy-3-methylbutanoate. (R)-2,3-Dihydroxy-3-methylbutanoate + NADP+ <=> (S)-2-Acetolactate + NADPH + H+ (R04439, EC 1.1.1.86). Catalysed by ketol-acid reductoisomerase: ilvC.
4) (R)-2,3-Dihydroxy-3-methylbutanoate => 3-Methyl-2-oxobutanoic acid. (R)-2,3-Dihydroxy-3-methylbutanoate <=> 3-Methyl-2-oxobutanoic acid + H2O (R04441, EC 4.2.1.9). Catalysed by dihydroxy-acid dehydratase: UMN798_3834, ilvD (UMN798_4241).
5) 3-Methyl-2-oxobutanoic acid => L-Valine. L-Valine + 2-Oxoglutarate <=> 3-Methyl-2-oxobutanoic acid + L-Glutamate (R01214, EC 2.6.1.42). Catalysed by branched-chain amino acid aminotransferase: ilvE (UMN798_4240).
6) New starting compound: 2-Oxobutanoate => (S)-2-Aceto-2-hydroxybutanoate. Pyruvate + 2-Oxobutanoate <=> (S)-2-Aceto-2-hydroxybutanoate + CO2 (R08648, EC 2.2.1.6). Catalysed by acetolactate synthase I/II/III large subunit: ilvI, ilvB, ilvG; acetolactate synthase I/III small subunit: ilvH, ilvN; acetolactate synthase II small subunit: ilvM.
7) (S)-2-Aceto-2-hydroxybutanoate <=> (R)-3-Hydroxy-3-methyl-2-oxopentanoate (R05069, EC 1.1.1.86). Catalysed by ketol-acid reductoisomerase: ilvC.
8) (R)-3-Hydroxy-3-methyl-2-oxopentanoate <=> (R)-2,3-Dihydroxy-3-methylpentanoate. (R)-2,3-Dihydroxy-3-methylpentanoate + NADP+ <=> (R)-3-Hydroxy-3-methyl-2-oxopentanoate + NADPH + H+ (R05068, EC 1.1.1.86). Catalysed by ketol-acid reductoisomerase: ilvC.
9) (R)-2,3-Dihydroxy-3-methylpentanoate => (S)-3-Methyl-2-oxopentanoic acid. (R)-2,3-Dihydroxy-3-methylpentanoate <=> (S)-3-Methyl-2-oxopentanoic acid + H2O (R05070, EC 4.2.1.9). Catalysed by dihydroxy-acid dehydratase: UMN798_3834, ilvD.
10) (S)-3-Methyl-2-oxopentanoic acid => L-Isoleucine. L-Isoleucine + 2-Oxoglutarate <=> (S)-3-Methyl-2-oxopentanoic acid + L-Glutamate (R02199, EC 2.6.1.42). Catalysed by branched-chain amino acid aminotransferase: ilvE.

[Leucine biosynthesis, 2-oxoisovalerate => 2-oxoisocaproate (module M00432, complete in this genome)]
1) 3-Methyl-2-oxobutanoic acid + Acetyl-CoA => alpha-Isopropylmalate. alpha-Isopropylmalate + CoA <=> Acetyl-CoA + 3-Methyl-2-oxobutanoic acid + H2O (R01213, EC 2.3.3.13). Catalysed by 2-isopropylmalate synthase: leuA (UMN798_0125).
2) alpha-Isopropylmalate <=> (2R,3S)-3-Isopropylmalate. alpha-Isopropylmalate <=> 2-Isopropylmaleate + H2O (R03968, EC 4.2.1.33). Catalysed by 3-isopropylmalate/(R)-2-methylmalate dehydratase large subunit: leuC (UMN798_0123), leuC2 (UMN798_0362); 3-isopropylmalate/(R)-2-methylmalate dehydratase small subunit: leuD (UMN798_0122), leuD2 (UMN798_0364). Then: (2R,3S)-3-Isopropylmalate <=> 2-Isopropylmaleate + H2O (R04001, EC 4.2.1.33). Catalysed by 3-isopropylmalate/(R)-2-methylmalate dehydratase large subunit: leuC, leuC2; 3-isopropylmalate/(R)-2-methylmalate dehydratase small subunit: leuD, leuD2.
3) (2R,3S)-3-Isopropylmalate => 4-Methyl-2-oxopentanoate. (2R,3S)-3-Isopropylmalate + NAD+ <=> (2S)-2-Isopropyl-3-oxosuccinate + NADH + H+ (R04426, EC 1.1.1.85). Catalysed by 3-isopropylmalate dehydrogenase: leuB (UMN798_0124). Then: 4-Methyl-2-oxopentanoate + CO2 <=> (2S)-2-Isopropyl-3-oxosuccinate (R01652). Non-enzymatic.

[Isoleucine biosynthesis, pyruvate => 2-oxobutanoate (module M00535, partly present)]
1) Pyruvate => (R)-2-Methylmalate. Reaction R07399. No gene is listed for this step.
2) (R)-2-Methylmalate => 2-Methylmaleate. (R)-2-Methylmalate <=> 2-Methylmaleate + H2O (R03896, EC 4.2.1.35). Catalysed by 3-isopropylmalate/(R)-2-methylmalate dehydratase large subunit: leuC, leuC2; 3-isopropylmalate/(R)-2-methylmalate dehydratase small subunit: leuD, leuD2.
3) 2-Methylmaleate => D-erythro-3-Methylmalate. 2-Methylmaleate + H2O <=> D-erythro-3-Methylmalate (R03898, EC 4.2.1.35). Catalysed by 3-isopropylmalate/(R)-2-methylmalate dehydratase large subunit: leuC, leuC2; 3-isopropylmalate/(R)-2-methylmalate dehydratase small subunit: leuD, leuD2.
4) D-erythro-3-Methylmalate => 2-Oxobutanoate. 2-Oxobutanoate + CO2 + NADH + H+ <=> D-erythro-3-Methylmalate + NAD+ (R00994, EC 1.1.1.85). Catalysed by 3-isopropylmalate dehydrogenase: leuB.

[Further reactions]
- L-Threonine => 2-Oxobutanoate. L-Threonine <=> 2-Oxobutanoate + Ammonia (R00996, EC 4.3.1.19). Catalysed by threonine dehydratase: tdcB (UMN798_3528), ilvA (UMN798_4242).
- 3-Methyl-2-oxobutanoic acid <=> L-Valine. L-Valine + Pyruvate <=> 3-Methyl-2-oxobutanoic acid + L-Alanine (R01215, EC 2.6.1.66). Catalysed by valine--pyruvate aminotransferase: avtA (UMN798_3981); alanine-synthesizing transaminase: UMN798_2516.
- L-Leucine <=> 4-Methyl-2-oxopentanoate. L-Leucine + 2-Oxoglutarate <=> 4-Methyl-2-oxopentanoate + L-Glutamate (R01090, EC 2.6.1.42). Catalysed by branched-chain amino acid aminotransferase: ilvE.

[Modules complete in this genome]
- Valine/isoleucine biosynthesis, pyruvate => valine / 2-oxobutanoate => isoleucine (M00019)
- Isoleucine biosynthesis, threonine => 2-oxobutanoate => isoleucine (M00570)
- Leucine biosynthesis, 2-oxoisovalerate => 2-oxoisocaproate (M00432)
